CL_bin_27_pep (JianfengLiu1/Biohydrogen_GEMs_iMeta): Murein Recycling
Organism: an organism or community that the file does not name
14 reactions and 8 genes.
The model file names no subsystems; reactions are grouped by the subsystem or pathway that their identifiers have in BiGG, VMH, KEGG or MetaCyc, so a group may be only a fragment of its pathway.

reaction | equation | compartment | EC | gene rule | PMID
ALAALAD: D-alanine-D-alanine dipeptidase | D-Alanyl-D-alanine + H2O -> 2 D-Alanine | cytosol | 3.4.13.22 | CL_bin_27_GM000114 or CL_bin_27_GM001255 | -
ALAGLUE: L-alanyl-gamma-glutamate epimerase | L-alanine-D-glutamate <-> L-alanine-L-glutamate | cytosol | 5.1.1.20 | CL_bin_27_GM000883 | -
LALGP: L-alanyl-gamma-L-glutamate peptidase | L-alanine-L-glutamate + H2O -> L-Alanine + L-Glutamate | cytosol | 3.4.13.18 | CL_bin_27_GM000869 | -
MDDEP3pp: Murein D,D-endopeptidase (murein5px4p) (periplasm) | H2O + Two disacharide linked murein units, pentapeptide crosslinked tetrapeptide (A2pm->D-ala) (middle of chain) -> Two linked disacharide pentapeptide and tetrapeptide murein units (uncrosslinked, middle of chain) | periplasm | - | CL_bin_27_GM000645 | -
MDDEP4pp: Murein D,D-endopeptidase (murein4px4px4p) (periplasm) | H2O + Three disacharide linked murein units (tetrapeptide crosslinked tetrapeptide (A2pm->D-ala) & tetrapeptide corsslinked tetrapeptide (A2pm->D-ala)) (middle of chain) -> Three disacharide linked murein units (tetrapeptide crosslinked tetrapeptide (A2pm->D-ala), one uncrosslinked tetrapaptide) (middle of chain) | periplasm | - | CL_bin_27_GM000645 | -
MLTGY4pp: Murein lytic transglycosylase (murein4px4p4p) (periplasm) | Three disacharide linked murein units (tetrapeptide crosslinked tetrapeptide (A2pm->D-ala), one uncrosslinked tetrapaptide) (middle of chain) -> N-Acetyl-D-glucosamine(anhydrous)N-Acetylmuramyl-tetrapeptide + Two disacharide linked murein units, tetrapeptide corsslinked tetrapeptide (A2pm->D-ala) (middle of chain) | periplasm | - | CL_bin_27_GM001388 | -
AGM4PCPpp: N-Acetyl-D-glucosamine(anhydrous)N-Acetylmuramyl-tetrapeptide L,D-carboxypeptidase (periplasmic) | N-Acetyl-D-glucosamine(anhydrous)N-Acetylmuramyl-tetrapeptide + H2O -> D-Alanine + N-Acetyl-D-glucosamine(anhydrous)N-Acetylmuramyl-tripeptide | periplasm | - | - | -
AGM3PApp: N-Acetyl-D-glucosamine(anhydrous)N-Acetylmuramyl-tripeptide amidase (periplasm) | N-Acetyl-D-glucosamine(anhydrous)N-Acetylmuramyl-tripeptide + H2O -> L-alanine-D-glutamate-meso-2,6-diaminoheptanedioate + N-Acetyl-D-glucosamine(anhydrous)N-Acetylmuramic acid | periplasm | - | - | -
MDDEP1pp: Murein D,D-endopeptidase (murein4px4p) (periplasm) | H2O + Two disacharide linked murein units, tetrapeptide corsslinked tetrapeptide (A2pm->D-ala) (middle of chain) -> Two linked disacharide tetrapeptide murein units (uncrosslinked, middle of chain) | periplasm | - | CL_bin_27_GM000645 | -
MLTGY1pp: Murein lytic transglycosylase (murein4p4p) (periplasm) | Two linked disacharide tetrapeptide murein units (uncrosslinked, middle of chain) -> 2 N-Acetyl-D-glucosamine(anhydrous)N-Acetylmuramyl-tetrapeptide | periplasm | - | CL_bin_27_GM001388 | -
MLDEP1pp: Murein L,D-endopeptidase (murein3px3p) (periplasm) | H2O + Two disacharide linked murein units, tripeptide crosslinked tripeptide (A2pm->A2pm) (middle of chain) -> Two linked disacharide tripeptide murein units (uncrosslinked, middle of chain) | periplasm | - | CL_bin_27_GM001418 or CL_bin_27_GM001500 | -
MLTGY3pp: Murein lytic transglycosylase (murein3p3p) (periplasm) | Two linked disacharide tripeptide murein units (uncrosslinked, middle of chain) -> 2 N-Acetyl-D-glucosamine(anhydrous)N-Acetylmuramyl-tripeptide | periplasm | - | CL_bin_27_GM001388 | -
MLDEP2pp: Murein L,D-endopeptidase (murein5px3p) (periplasm) | H2O + Two disacharide linked murein units, pentapeptide corsslinked tripeptide (A2pm->A2pm) (middle of chain) -> Two linked disacharide pentapeptide and tripeptide murein units (uncrosslinked, middle of chain) | periplasm | - | CL_bin_27_GM001418 or CL_bin_27_GM001500 | -
MLTGY2pp: Murein lytic transglycosylase (murein4p3p) (periplasm) | Two linked disacharide tetrapeptide and tripeptide murein units (uncrosslinked, middle of chain) -> N-Acetyl-D-glucosamine(anhydrous)N-Acetylmuramyl-tripeptide + N-Acetyl-D-glucosamine(anhydrous)N-Acetylmuramyl-tetrapeptide | periplasm | - | CL_bin_27_GM001388 | -

Genes: CL_bin_27_GM000114, CL_bin_27_GM001255, CL_bin_27_GM000883, CL_bin_27_GM000869, CL_bin_27_GM000645, CL_bin_27_GM001418, CL_bin_27_GM001500, CL_bin_27_GM001388